# Cardiolipin Biosynthesis CL(10:0/i-17:0/i-22:0/24:0) (PW183746)

Organism: Homo sapiens
Category: Metabolic

## Summary
Cardiolipin (CL) is an important component of the inner mitochondrial membrane where it constitutes about 20% of the total lipid composition. It is essential for the optimal function of numerous enzymes that are involved in mitochondrial energy metabolism (Wikipedia). Cardiolipin biosynthesis occurs mainly in the mitochondria, but there also exists an alternative synthesis route for CDP-diacylglycerol that takes place in the endoplasmic reticulum. This second route may supplement this pathway. All membrane-localized enzymes are coloured dark green in the image. First, dihydroxyacetone phosphate (or glycerone phosphate) from glycolysis is used by the cytosolic enzyme glycerol-3-phosphate dehydrogenase [NAD(+)] to synthesize sn-glycerol 3-phosphate. Second, the mitochondrial outer membrane enzyme glycerol-3-phosphate acyltransferase esterifies an acyl-group to the sn-1 position of sn-glycerol 3-phosphate to form 1-acyl-sn-glycerol 3-phosphate (lysophosphatidic acid or LPA). Third, the enzyme 1-acyl-sn-glycerol-3-phosphate acyltransferase converts LPA into phosphatidic acid (PA or 1,2-diacyl-sn-glycerol 3-phosphate) by esterifying an acyl-group to the sn-2 position of the glycerol backbone. PA is then transferred to the inner mitochondrial membrane to continue cardiolipin synthesis. Fourth, magnesium-dependent phosphatidate cytidylyltransferase catalyzes the conversion of PA into CDP-diacylglycerol. Fifth, CDP-diacylglycerol--glycerol-3-phosphate 3-phosphatidyltransferase synthesizes phosphatidylglycerophosphate (PGP). Sixth, phosphatidylglycerophosphatase and protein-tyrosine phosphatase dephosphorylates PGP to form phosphatidylglycerol (PG). Last, cardiolipin synthase catalyzes the synthesis of cardiolipin by transferring a phosphatidyl group from a second CDP-diacylglycerol to PG. It requires a divalent metal cation cofactor.

## References
PMID 16678169, PMID 21173190, PMID 22409430, PMID 18238778, PMID 16460752